# Styrene degradation - Salmonella enterica subsp. enterica serovar Typhimurium DT104
KEGG pathway send00643
Organism: Salmonella enterica subsp. enterica serovar Typhimurium DT104 (Prokaryotes > Bacteria > Enterobacteria > Salmonella)
Genes are placed on KEGG's reference pathway by orthology. The organism may not use every step.
Class: Metabolism > Xenobiotics biodegradation and metabolism

[Reactions]
4-Maleylacetoacetate <=> 4-Fumarylacetoacetate (R03181, EC 5.2.1.2). Catalysed by maleylacetoacetate isomerase: DT104_22361.
Phenylacetaldehyde => Phenylacetic acid. Phenylacetaldehyde + NAD+ + H2O <=> Phenylacetic acid + NADH + H+ (R02536, EC 1.2.1.39). Catalysed by phenylacetaldehyde dehydrogenase: DT104_31251.
